Valine, leucine, and isoleucine metabolism in Staphylococcus lugdunensis VCU139
Subsystem of AGORA2 Staphylococcus lugdunensis VCU139, a genome-scale metabolic model of Staphylococcus lugdunensis VCU139, version 2.01. It holds 36 reactions and 35 genes.

1. (R)-2,3-Dihydroxy-3-methylpentanoate:NADP+ oxidoreductase, EC 1.1.1.86
   (R)-2,3-Dihydroxy-3-methylpentanoate + NADP+ ⇌ (R)-3-Hydroxy-3-methyl-2-oxopentanoate + H+ + NADPH  (cytosol)
   Genes: (SEVCU139_RS04395 or ilvC [WP_002477911.1]) or (ilvC [WP_002477911.1] or SEVCU139_RS04395)

2. (S)-2-Aceto-2-hydroxybutanoate isomerase, EC 1.1.1.86, 5.4.99.3
   (S)-2-Aceto-2-hydroxybutanoate ⇌ (R)-3-Hydroxy-3-methyl-2-oxopentanoate  (cytosol)
   Genes: (SEVCU139_RS04395 or ilvC [WP_002477911.1]) or (ilvC [WP_002477911.1] or SEVCU139_RS04395)

3. (S)-2-methylbutanoyl-CoA:enzyme N6-(dihydrolipoyl)lysine S-(2-methylbutanoyl)transferase, EC 2.3.1.168
   2-methylbutanoyl-CoA(4-) + dihydrolipoamide ⇌ S-(2-Methylbutanoyl)-dihydrolipoamide + CoA  (cytosol)
   Genes: SEVCU139_RS00970

4. 3-methylbutanoyl-CoA:enzyme N6-(dihydrolipoyl)lysine, EC 2.3.1.168
   dihydrolipoamide + Isovaleryl-CoA ⇌ S-(2-Methylbutanoyl)-dihydrolipoamide + CoA  (cytosol)
   Genes: SEVCU139_RS00970

5. LPAMMBT2, EC 1.2.4.4
   2-Methyl-1-hydroxybutyl-TPP + lipoamide ⇌ S-(2-Methylbutanoyl)-dihydrolipoamide + Thiamine diphosphate  (cytosol)
   Genes: SEVCU139_RS00965 and SEVCU139_RS00960

6. Branched-chain alpha-keto acid dehydrogenase, E1 component, beta subunit (EC 1.2.4.4)
   3-methyl-2-oxobutanoate + H+ + Thiamine diphosphate → 2-Methyl-1-hydroxypropyl-TPP + CO2  (cytosol)
   Genes: SEVCU139_RS00960 and SEVCU139_RS00965

7. LPAMMPT, EC 1.2.4.4
   2-Methyl-1-hydroxypropyl-TPP + lipoamide ⇌ S-(2-Methylpropanoyl)-dihydrolipoamide + Thiamine diphosphate  (cytosol)
   Genes: SEVCU139_RS00960 and SEVCU139_RS00965

8. 2-methylpropanoyl-coa[c]:enzyme N6-(dihydrolipoyl)lysine, EC 2.3.1.168
   dihydrolipoamide + isobutyryl-CoA(4-) ⇌ S-(2-Methylpropanoyl)-dihydrolipoamide + CoA  (cytosol)
   Genes: SEVCU139_RS00970

9. 3 methyl 2 oxopentanoate decarboxylase, EC 1.2.4.4
   3-methyl-2-oxopentanoate + H+ + Thiamine diphosphate → 2-Methyl-1-hydroxybutyl-TPP + CO2  (cytosol)
   Genes: SEVCU139_RS00965 and SEVCU139_RS00960

10. 4-methyl-2-oxopentanoate decarboxylase, EC 1.2.4.4
   4-methyl-2-oxopentanoate + H+ + Thiamine diphosphate → 3-Methyl-1-hydroxybutyl-TPP + CO2  (cytosol)
   Genes: SEVCU139_RS00965 and SEVCU139_RS00960

11. LPAMMBT, EC 1.2.4.4
   3-Methyl-1-hydroxybutyl-TPP + lipoamide ⇌ S-(3-Methylbutanoyl)-dihydrolipoamide + Thiamine diphosphate  (cytosol)
   Genes: SEVCU139_RS00960 and SEVCU139_RS00965

12. (S)-2-Aceto-2-hydroxybutanoate pyruvate-lyase (carboxylating), EC 2.2.1.6
   2-Oxobutanoate + Hydroxy ethyl Thiamin diphosphate ⇌ (S)-2-Aceto-2-hydroxybutanoate + Thiamine diphosphate  (cytosol)
   Genes: (SEVCU139_RS04385 and SEVCU139_RS04390) or (AL499_RS11330 [WP_002461439.1] or alsS [WP_002492484.1])

13. pyruvatethiamin diphosphate acetaldehydetransferase, EC 2.2.1.6
   H+ + Pyruvate + Thiamine diphosphate → CO2 + Hydroxy ethyl Thiamin diphosphate  (cytosol)
   Genes: (AL499_RS07665 [WP_002492518.1] or SEVCU139_RS06705) or (SEVCU139_RS04390 and SEVCU139_RS04385) or SEVCU139_RS05800 or (SEVCU139_RS11250 and SEVCU139_RS11245) or (AL499_RS11330 [WP_002461439.1] or alsS [WP_002492484.1]) or (AL499_RS07665 [WP_002492518.1] or SEVCU139_RS06705)

14. 2-Acetolactate pyruvate-lyase (carboxylating), EC 2.2.1.6
   (S)-2-Acetolactate + Thiamine diphosphate ⇌ Hydroxy ethyl Thiamin diphosphate + Pyruvate  (cytosol)
   Genes: (SEVCU139_RS04385 and SEVCU139_RS04390) or SEVCU139_RS05800 or (alsS [WP_002492484.1] or AL499_RS11330 [WP_002461439.1])

15. acetolactate synthase, EC 2.2.1.6
   H+ + 2 Pyruvate → (S)-2-Acetolactate + CO2  (cytosol)
   Genes: AL499_RS11330 [WP_002461439.1] or alsS [WP_002492484.1]

16. (S)-2-Acetolactate isomerase, EC 5.4.99.3, 1.1.1.86
   (S)-2-Acetolactate ⇌ 2-Oxo-3-hydroxyisovalerate  (cytosol)
   Genes: SEVCU139_RS04395 or ilvC [WP_002477911.1]

17. ketol-acid reductoisomerase (2,3-dihydroxy-3-methylbutanoate), EC 1.1.1.86
   (R)-2,3-Dihydroxy-3-methylbutanoate + NADP+ ⇌ 2-Oxo-3-hydroxyisovalerate + H+ + NADPH  (cytosol)
   Genes: (ilvC [WP_002477911.1] or SEVCU139_RS04395) or (SEVCU139_RS04395 or ilvC [WP_002477911.1])

18. ketol-acid reductoisomerase (2,3-dihydroxy-3-methylbutanoate), EC 1.1.1.86
   (R)-2,3-Dihydroxy-3-methylbutanoate + NADP+ ⇌ (S)-2-Acetolactate + H+ + NADPH  (cytosol)
   Genes: (SEVCU139_RS04395 or ilvC [WP_002477911.1]) or (ilvC [WP_002477911.1] or SEVCU139_RS04395)

19. Lipoamide synthase, EC 1.2.4.1
   S-Acetyldihydrolipoamide + Thiamine diphosphate → Hydroxy ethyl Thiamin diphosphate + lipoamide  (cytosol)
   Genes: SEVCU139_RS11250 and SEVCU139_RS11245

20. (S)-2-methylbutanoyl-CoA:oxygen 2,3-oxidoreductase, EC 1.3.8.1
   2 2-methylbutanoyl-CoA(4-) + O2 → 2 2-methylcrotonoyl-CoA(4-) + 2 H2O  (cytosol)
   Genes: SEVCU139_RS03785

21. acyl-CoA dehydrogenase (Isobutiryl-CoA), EC 1.3.8.1
   2 isobutyryl-CoA(4-) + O2 → 2 2-Methylprop-2-enoyl-CoA + 2 H2O  (cytosol)
   Genes: SEVCU139_RS03785

22. (2S)-alpha-Leucine 2,3-aminomutase
   L-leucine ⇌ (3R)-beta-Leucine  (cytosol)
   Genes: AL499_RS03475 [WP_002492681.1] or SEVCU139_RS07940

23. dihydroxy-acid dehydratase (2,3-dihydroxy-3-methylbutanoate), EC 4.2.1.9
   (R)-2,3-Dihydroxy-3-methylbutanoate → 3-methyl-2-oxobutanoate + H2O  (cytosol)
   Genes: SEVCU139_RS04380 or ilvD [WP_002461435.1]

24. 3-methyl-2-oxobutanoate synthase, EC 2.3.3.13, 4.1.3.12
   3-Carboxy-3-hydroxy-4-methylpentanoate + CoA + H+ ⇌ 3-methyl-2-oxobutanoate + Acetyl-CoA + H2O  (cytosol)
   Genes: SEVCU139_RS04400 or AL499_RS11320 [WP_002492313.1]

25. Valine Transaminase, EC 2.6.1.42, 2.6.1.6
   2-Oxoglutarate + L-valine ⇌ 3-methyl-2-oxobutanoate + L-glutamate  (cytosol)
   Genes: SEVCU139_RS10650

26. Isoleucine Transaminase, EC 2.6.1.42
   2-Oxoglutarate + L-isoleucine ⇌ 3-methyl-2-oxopentanoate + L-glutamate  (cytosol)
   Genes: SEVCU139_RS10650

27. Leucine Transaminase, EC 2.6.1.42, 2.6.1.6, 2.6.1.67
   2-Oxoglutarate + L-leucine ⇌ 4-methyl-2-oxopentanoate + L-glutamate  (cytosol)
   Genes: SEVCU139_RS10650

28. Dihydroxy-acid dehydratase (2,3-dihydroxy-3-methylpentanoate), EC 4.2.1.9
   (R)-2,3-Dihydroxy-3-methylpentanoate → 3-methyl-2-oxopentanoate + H2O  (cytosol)
   Genes: SEVCU139_RS04380 or ilvD [WP_002461435.1]

29. 3 hydroxyisobutyrate dehydrogenase, EC 1.1.1.31
   3-hydroxy-2-methylpropanoate + NAD+ → 2-methyl-3-oxopropanoate + H+ + NADH  (cytosol)
   Genes: SEVCU139_RS04020 or AL499_RS10005 [WP_002492204.1]

30. (2R,3S)-3-methylmalate:NAD+ oxidoreductase
   D-erythro-3-Methylmalate + NAD+ → 2-Oxobutanoate + CO2 + NADH  (cytosol)
   Genes: SEVCU139_RS04405 or leuB [WP_002492314.1]

31. 3-isopropylmalate dehydrogenase (EC 1.1.1.85)
   3-Carboxy-2-hydroxy-4-methylpentanoate + NAD+ ⇌ 3-Carboxy-4-methyl-2-oxopentanoate + H+ + NADH  (cytosol)
   Genes: (leuB [WP_002492314.1] or SEVCU139_RS04405) or (leuB [WP_002492314.1] or SEVCU139_RS04405)

32. 2-Oxo-4-methyl-3-carboxypentanoate decarboxylation, EC 1.1.1.85
   3-Carboxy-4-methyl-2-oxopentanoate + H+ → 4-methyl-2-oxopentanoate + CO2  (cytosol)
   Genes: SEVCU139_RS04405 or leuB [WP_002492314.1]

33. 3-isopropylmalate dehydratase, EC 4.2.1.33
   3-Carboxy-2-hydroxy-4-methylpentanoate ⇌ 2-Isopropylmaleate + H2O  (cytosol)
   Genes: (SEVCU139_RS04415 or WP_002477907.1) or (WP_002492301.1 or SEVCU139_RS04410) or ((WP_002477907.1 or SEVCU139_RS04415) and (WP_002492301.1 or SEVCU139_RS04410))

34. 2-isopropylmalate hydratase, EC 4.2.1.33
   2-Isopropylmaleate + H2O ⇌ 3-Carboxy-3-hydroxy-4-methylpentanoate  (cytosol)
   Genes: (WP_002477907.1 or SEVCU139_RS04415) or (WP_002492301.1 or SEVCU139_RS04410) or ((SEVCU139_RS04415 or WP_002477907.1) and (WP_002492301.1 or SEVCU139_RS04410))

35. 2-Methylacetyl-CoA thiolase, EC 2.3.1.16
   2-methylacetoacetyl-CoA(4-) + CoA → Acetyl-CoA + Propanoyl-CoA  (cytosol)
   Genes: SEVCU139_RS05560 or SEVCU139_RS11385 or AL499_RS08845 [WP_002492502.1]

36. L-Valine carboxy-lyase
   H+ + L-valine ⇌ CO2 + Isobutylamine  (cytosol)
   Genes: AL499_RS06105 [WP_002491853.1] or SEVCU139_RS00195